GCA_900200035.1 (dienerlab/2026_strain_course): UDP-N-acetylmuramoyl-pentapeptide biosynthesis II (lysine-containing)
Organism: an organism or community that the file does not name
12 reactions and 11 genes.

1. glutamate racemase, EC 5.1.1.3
   L-Glutamate ⇌ D-Glutamate  (cytosol)
   Genes: FZTC01000006_1_92 or FZTC01000023_1_73 or FZTC01000034_1_172
   KEGG R00260; MetaNetX MNXR100288

2. UDP-N-acetylmuramoyl-L-alanine:D-glutamate ligase(ADP-forming), EC 6.3.2.9
   ATP + D-Glutamate + UDP-N-acetylmuramoyl-L-alanine → Phosphate + H+ + ADP + UDP-N-acetylmuramoyl-L-alanyl-D-glutamate  (cytosol)
   Genes: FZTC01000014_1_244
   KEGG R02783; MetaNetX MNXR105038

3. UDP-N-acetylmuramoyl-L-alanyl-D-glutamate:L-lysine gamma-ligase (ADP-forming), EC 6.3.2.7
   ATP + L-Lysine + UDP-N-acetylmuramoyl-L-alanyl-D-glutamate → Phosphate + H+ + ADP + UDP-N-acetylmuramoyl-L-alanyl-D-glutamyl-L-lysine  (cytosol)
   Genes: FZTC01000014_1_241

4. UDP-N-acetylmuramoyl-L-alanyl-D-glutamyl-L-lysine:alanyl-D-alanine ligase (ADP-forming), EC 6.3.2.10
   ATP + Ala-Ala + UDP-N-acetylmuramoyl-L-alanyl-D-glutamyl-L-lysine → Phosphate + H+ + ADP + UDP-N-acetylmuramoyl-L-alanyl-D-glutamyl-L-lysyl-D-alanyl-D-alanine  (cytosol)
   Genes: FZTC01000014_1_242

5. UDP-N-acetylmuramoyl-L-alanyl-D-glutamate:L-lysine ligase, EC 6.3.2.7
   ATP + L-Lysine + UDP-N-acetylmuramoyl-L-alanyl-D-glutamate → Phosphate + H+ + ADP + UDP-N-acetylmuramoyl-L-alanyl-gamma-D-glutamyl-L-lysine  (cytosol)
   Genes: FZTC01000014_1_241
   KEGG R02786; MetaNetX MNXR105015

6. UDP-N-acetylmuramoyl-L-alanyl-D-glutamyl-L-lysine:alanyl-D-alanine, EC 6.3.2.10
   ATP + Ala-Ala + UDP-N-acetylmuramoyl-L-alanyl-gamma-D-glutamyl-L-lysine → Phosphate + H+ + ADP + UDPMurAc(oyl-L-Ala-D-gamma-Glu-L-Lys-D-Ala-D-Ala)  (cytosol)
   Genes: FZTC01000014_1_242
   KEGG R04573; MetaNetX MNXR108972

7. Phosphoenolpyruvate:UDP-N-acetyl-D-glucosamine 1-carboxyvinyl-transferase, EC 2.5.1.7
   Phosphoenolpyruvate + UDP-N-acetylglucosamine → Phosphate + UDP-N-acetylglucosamine enolpyruvate  (cytosol)
   Genes: FZTC01000045_1_74
   KEGG R00660; MetaNetX MNXR105032

8. UDP-N-acetylmuramate:NADP+ oxidoreductase, EC 1.3.1.98
   H+ + NADH + UDP-N-acetylglucosamine enolpyruvate → NAD + UDP-MurNAc  (cytosol)
   Genes: FZTC01000008_1_1
   MetaNetX MNXR108012

9. UDP-N-acetylmuramate:L-alanine ligase (ADP-forming), EC 6.3.2.8
   ATP + L-Alanine + UDP-MurNAc → Phosphate + H+ + ADP + UDP-N-acetylmuramoyl-L-alanine  (cytosol)
   Genes: FZTC01000014_1_247
   MetaNetX MNXR105039

10. UDP-N-acetylmuramate:NADP+ oxidoreductase, EC 1.3.1.98
   H+ + NADPH + UDP-N-acetylglucosamine enolpyruvate → NADP + UDP-MurNAc  (cytosol)
   Genes: FZTC01000008_1_1
   MetaNetX MNXR105041

11. D-AlanineD-Alanine ligase (ADP-forming), EC 6.3.2.4
   ATP + 2 D-Alanine → Phosphate + H+ + ADP + Ala-Ala  (cytosol)
   Genes: FZTC01000014_1_248 or FZTC01000015_1_150
   KEGG R01150; MetaNetX MNXR95678

12. UDP-N-acetylmuramoyl-L-alanyl-D-glutamyl-meso-2,6-diaminoheptanedioate:D-alanyl-D-alanine ligase(ADP-forming), EC 6.3.2.10
   ATP + Ala-Ala + UDP-N-acetylmuramoyl-L-alanyl-D-gamma-glutamyl-meso-2-6-diaminopimelate → Phosphate + H+ + ADP + UDP-N-acetylmuramoyl-L-alanyl-D-glutamyl-6-carboxy-L-lysyl-D-alanyl- D-alanine  (cytosol)
   Genes: FZTC01000014_1_242
   KEGG R04617; MetaNetX MNXR109004

Genes: FZTC01000006_1_92, FZTC01000023_1_73, FZTC01000034_1_172, FZTC01000045_1_74, FZTC01000014_1_248, FZTC01000015_1_150, FZTC01000014_1_244, FZTC01000014_1_241, FZTC01000008_1_1, FZTC01000014_1_247, FZTC01000014_1_242